Gut microbiome atlas model msp_0019: Reactions with no subsystem (part 2 of 3)
Organism: Bacteroides faecis (metagenomic species pangenome msp_0019)
585 reactions.

189. G3POA_BS (rxn05269), EC 2.3.1.15
   Glycerol-3-phosphate + 0.1 Palmitoyl-CoA + 0.03 strcoa + 0.03 Myristoyl-CoA + 0.07 fa11coa + 0.17 fa12coa + 0.01 fa1coa + 0.2 fa3coa + 0.34 fa4coa + 0.05 fa6coa <=> CoA + 0.01 1ag3p_BS  (cytosol)

190. glycerol-3-phosphate O-acyltransferase (rxn10410), EC 2.3.1.15
   Glycerol-3-phosphate + 0.1 Palmitoyl-CoA + 0.03 strcoa + 0.03 Myristoyl-CoA + 0.07 Iso-C17:0 CoA + 0.17 Anteiso-C17:0 CoA + 0.01 Iso-C14:0 CoA + 0.2 Iso-C15:0 CoA + 0.34 Anteiso-C15:0 CoA + 0.05 Iso-C16:0 CoA <=> CoA + 0.01 1ag3p_BS  (cytosol)

191. glycerol-3-phosphate acyltransferase (C12:0) (rxn08546), EC 2.3.1.15
   Glycerol-3-phosphate + Dodecanoyl-ACP => ACP + 1-dodecanoyl-sn-glycerol 3-phosphate  (cytosol)

192. tetradecanoyl-ACP:[acyl-carrier-protein] transferase (rxn05457), EC 2.3.1.1
   CoA + Myristoyl-ACP <=> Myristoyl-CoA + ACP  (cytosol)

193. myristoyl-glycerol-3-phosphate O-acyltransferase (rxn10203), EC 2.3.1.15
   Glycerol-3-phosphate + Myristoyl-CoA => CoA + 1-tetradecanoyl-sn-glycerol 3-phosphate  (cytosol)

194. 1-tetradecanoyl-sn-glycerol 3-phosphate O-acyltransferase (n-C14:0) (rxn08084), EC 2.3.1.51
   Myristoyl-ACP + 1-tetradecanoyl-sn-glycerol 3-phosphate => ACP + 1,2-ditetradecanoyl-sn-glycerol 3-phosphate  (cytosol)

195. 1-tetradec-7-enoyl-sn-glycerol 3-phosphate O-acyltransferase (n-C14:1) (rxn08085), EC 2.3.1.51
   Tetradecenoyl-ACP + 1-tetradec-7-enoyl-sn-glycerol 3-phosphate <=> ACP + 1,2-ditetradec-7-enoyl-sn-glycerol 3-phosphate  (cytosol)

196. 1-octadec-7-enoyl-sn-glycerol 3-phosphate O-acyltransferase (n-C18:1) (rxn08089), EC 2.3.1.51
   Octadecenoyl-ACP + 1-octadec-11-enoyl-sn-glycerol 3-phosphate <=> ACP + 1,2-dioctadec-11-enoyl-sn-glycerol 3-phosphate  (cytosol)

197. glycerol-3-phosphate acyltransferase (C14:1) (rxn08548), EC 2.3.1.15
   Glycerol-3-phosphate + Tetradecenoyl-ACP <=> ACP + 1-tetradec-7-enoyl-sn-glycerol 3-phosphate  (cytosol)

198. glycerol-3-phosphate acyltransferase (C18:1) (rxn08552), EC 2.3.1.15
   Glycerol-3-phosphate + Octadecenoyl-ACP <=> ACP + 1-octadec-11-enoyl-sn-glycerol 3-phosphate  (cytosol)

199. Lysophospholipase L1 (2-acylglycerophosphotidate, n-C18:1) (periplasm) (rxn08802), EC 3.1.1.5
   H2O + 1-octadec-11-enoyl-sn-glycerol 3-phosphate => H+ + Glycerol-3-phosphate + octadecenoate  (cytosol)

200. glycerol-3-phosphate acyltransferase (C14:0) (rxn08547), EC 2.3.1.15
   Glycerol-3-phosphate + Myristoyl-ACP => ACP + 1-tetradecanoyl-sn-glycerol 3-phosphate  (cytosol)

201. Lysophospholipase L1 (2-acylglycerophosphotidate, n-C14:0) (periplasm) (rxn08797), EC 3.1.1.5
   H2O + 1-tetradecanoyl-sn-glycerol 3-phosphate => H+ + Glycerol-3-phosphate + Myristic acid  (cytosol)

202. glycerol-3-phosphate acyltransferase (C16:0) (rxn08549), EC 2.3.1.15
   Glycerol-3-phosphate + Palmitoyl-ACP => ACP + 1-hexadecanoyl-sn-glycerol 3-phosphate  (cytosol)

203. 1-hexadecanoyl-sn-glycerol 3-phosphate O-acyltransferase (n-C16:0) (rxn08086), EC 2.3.1.51
   Palmitoyl-ACP + 1-hexadecanoyl-sn-glycerol 3-phosphate => ACP + 1,2-dihexadecanoyl-sn-glycerol 3-phosphate  (cytosol)

204. Lysophospholipase L1 (2-acylglycerophosphotidate, n-C16:0) (periplasm) (rxn08799), EC 3.1.1.5
   H2O + 1-hexadecanoyl-sn-glycerol 3-phosphate => H+ + Glycerol-3-phosphate + Palmitate  (cytosol)

205. glycerol-3-phosphate acyltransferase (C16:1) (rxn08550), EC 2.3.1.15
   Glycerol-3-phosphate + Hexadecenoyl-ACP => ACP + 1-hexadec-9-enoyl-sn-glycerol 3-phosphate  (cytosol)

206. 1-hexadec-7-enoyl-sn-glycerol 3-phosphate O-acyltransferase (n-C16:1) (rxn08087), EC 2.3.1.51
   Hexadecenoyl-ACP + 1-hexadec-9-enoyl-sn-glycerol 3-phosphate => ACP + 1,2-dihexadec-9-enoyl-sn-glycerol 3-phosphate  (cytosol)

207. Lysophospholipase L1 (2-acylglycerophosphotidate, n-C16:1) (periplasm) (rxn08800), EC 3.1.1.5
   H2O + 1-hexadec-9-enoyl-sn-glycerol 3-phosphate => H+ + Glycerol-3-phosphate + hexadecenoate  (cytosol)

208. glycerol-3-phosphate acyltransferase (C18:0) (rxn08551), EC 2.3.1.15
   Glycerol-3-phosphate + Octadecanoyl-ACP => ACP + 1-octadecanoyl-sn-glycerol 3-phosphate  (cytosol)

209. 1-octadecanoyl-sn-glycerol 3-phosphate O-acyltransferase (n-C18:0) (rxn08088), EC 2.3.1.51
   Octadecanoyl-ACP + 1-octadecanoyl-sn-glycerol 3-phosphate => ACP + 1,2-dioctadecanoyl-sn-glycerol 3-phosphate  (cytosol)

210. Lysophospholipase L1 (2-acylglycerophosphotidate, n-C18:0) (periplasm) (rxn08801), EC 3.1.1.5
   H2O + 1-octadecanoyl-sn-glycerol 3-phosphate => H+ + Glycerol-3-phosphate + ocdca  (cytosol)

211. palmitoyl-glycerol-3-phosphate O-acyltransferase (rxn10202), EC 2.3.1.15
   Glycerol-3-phosphate + Palmitoyl-CoA => CoA + 1-hexadecanoyl-sn-glycerol 3-phosphate  (cytosol)

212. palmitoyl-1-acylglycerol-3-phosphate O-acyltransferase (rxn10211), EC 2.3.1.51
   Palmitoyl-CoA + 1-hexadecanoyl-sn-glycerol 3-phosphate => CoA + 1,2-dihexadecanoyl-sn-glycerol 3-phosphate  (cytosol)

213. isoheptadecanoyl-glycerol-3-phosphate O-acyltransferase (rxn10205), EC 2.3.1.15
   Glycerol-3-phosphate + fa11coa => CoA + 1-isoheptadecanoyl-sn-glycerol 3-phosphate  (cytosol)

214. isoheptadecanoyl-1-acylglycerol-3-phosphate O-acyltransferase (rxn10214), EC 2.3.1.51
   fa11coa + 1-isoheptadecanoyl-sn-glycerol 3-phosphate => CoA + 1,2-diisoheptadecanoyl-sn-glycerol 3-phosphate  (cytosol)

215. anteisoheptadecanoyl-glycerol-3-phosphate O-acyltransferase (rxn10206), EC 2.3.1.15
   Glycerol-3-phosphate + fa12coa => CoA + 1-anteisoheptadecanoyl-sn-glycerol 3-phosphate  (cytosol)

216. anteisoheptadecanoyl-1-acylglycerol-3-phosphate O-acyltransferase (rxn10215), EC 2.3.1.51
   fa12coa + 1-anteisoheptadecanoyl-sn-glycerol 3-phosphate => CoA + 1,2-dianteisoheptadecanoyl-sn-glycerol 3-phosphate  (cytosol)

217. isotetradecanoyl-glycerol-3-phosphate O-acyltransferase (rxn10207), EC 2.3.1.15
   Glycerol-3-phosphate + fa1coa => CoA + 1-isotetradecanoyl-sn-glycerol 3-phosphate  (cytosol)

218. isotetradecanoyl-1-acylglycerol-3-phosphate O-acyltransferase (rxn10216), EC 2.3.1.51
   fa1coa + 1-isotetradecanoyl-sn-glycerol 3-phosphate => CoA + 1,2-diisotetradecanoyl-sn-glycerol 3-phosphate  (cytosol)

219. isopentadecanoyl-glycerol-3-phosphate O-acyltransferase (rxn10208), EC 2.3.1.15
   Glycerol-3-phosphate + fa3coa => CoA + 1-isopentadecanoyl-sn-glycerol 3-phosphate  (cytosol)

220. isopentadecanoyl-1-acylglycerol-3-phosphate O-acyltransferase (rxn10217), EC 2.3.1.51
   fa3coa + 1-isopentadecanoyl-sn-glycerol 3-phosphate => CoA + 1,2-diisopentadecanoyl-sn-glycerol 3-phosphate  (cytosol)

221. anteisopentadecanoyl-glycerol-3-phosphate O-acyltransferase (rxn10209), EC 2.3.1.15
   Glycerol-3-phosphate + fa4coa => CoA + 1-anteisopentadecanoyl-sn-glycerol 3-phosphate  (cytosol)

222. anteisopentadecanoyl-1-acylglycerol-3-phosphate O-acyltransferase (rxn10218), EC 2.3.1.51
   fa4coa + 1-anteisopentadecanoyl-sn-glycerol 3-phosphate => CoA + 1,2-dianteisopentadecanoyl-sn-glycerol 3-phosphate  (cytosol)

223. isohexadecanoyl-glycerol-3-phosphate O-acyltransferase (rxn10210), EC 2.3.1.15
   Glycerol-3-phosphate + fa6coa => CoA + 1-isohexadecanoyl-sn-glycerol 3-phosphate  (cytosol)

224. isohexadecanoyl-1-acylglycerol-3-phosphate O-acyltransferase (rxn10219), EC 2.3.1.51
   fa6coa + 1-isohexadecanoyl-sn-glycerol 3-phosphate => CoA + 1,2-diisohexadecanoyl-sn-glycerol 3-phosphate  (cytosol)

225. fatty-acid-CoA ligase (octadecanoate transport via vectoral Co-A coupling) (rxn08454), EC 6.2.1.3
   ATP + CoA + H+ + ocdca => PPi + AMP + strcoa  (cytosol)

226. stearoyl-1-acylglycerol-3-phosphate O-acyltransferase (rxn10213), EC 2.3.1.51
   strcoa + 1-octadecanoyl-sn-glycerol 3-phosphate => CoA + 1,2-dioctadecanoyl-sn-glycerol 3-phosphate  (cytosol)

227. fatty-acid-CoA ligase (hexadecenoate transport via vectoral Co-A coupling) (rxn08453), EC 6.2.1.3
   ATP + CoA + H+ + hexadecenoate => PPi + AMP + Hexadecenoyl-CoA  (cytosol)

228. myristoyl-1-acylglycerol-3-phosphate O-acyltransferase (rxn10212), EC 2.3.1.51
   Myristoyl-CoA + 1-tetradecanoyl-sn-glycerol 3-phosphate => CoA + 1,2-ditetradecanoyl-sn-glycerol 3-phosphate  (cytosol)

229. fatty-acid-CoA ligase (octadecenoate transport via vectoral Co-A coupling) (rxn08455), EC 6.2.1.3
   ATP + CoA + H+ + octadecenoate => PPi + AMP + Octadecenoyl-CoA  (cytosol)

230. Lysophospholipase L1 (2-acylglycerophosphotidate, n-C14:1) (periplasm) (rxn08798), EC 3.1.1.5
   H2O + 1-tetradec-7-enoyl-sn-glycerol 3-phosphate => H+ + Glycerol-3-phosphate + tetradecenoate  (cytosol)

231. fatty-acid-CoA ligase (tetradecenoate transport via vectoral Co-A coupling) (rxn08451), EC 6.2.1.3
   ATP + CoA + H+ + tetradecenoate => PPi + AMP + Tetradecenoyl-CoA  (cytosol)

232. 1-tetradecanoyl-sn-glycerol 3-phosphate O-acyltransferase (n-C12:0) (rxn08083), EC 2.3.1.51
   Dodecanoyl-ACP + 1-dodecanoyl-sn-glycerol 3-phosphate => ACP + 1,2-didodecanoyl-sn-glycerol 3-phosphate  (cytosol)

233. Lysophospholipase L1 (2-acylglycerophosphotidate, n-C12:0) (periplasm) (rxn08796), EC 3.1.1.5
   H2O + 1-dodecanoyl-sn-glycerol 3-phosphate => H+ + Glycerol-3-phosphate + ddca  (cytosol)

234. fatty-acid-CoA ligase (dodecanoate transport via vectoral Co-A coupling) (rxn08449), EC 6.2.1.3
   ATP + CoA + H+ + ddca => PPi + AMP + Lauroyl-CoA  (cytosol)

235. Glycerone phosphate phosphohydrolase (alkaline optimum) (rxn00743), EC 3.1.3.1
   H2O + Glycerone-phosphate => Phosphate + H+ + Glycerone  (cytosol)

236. Dethiobiotin:sulfur sulfurtransferase (rxn00796), EC 2.8.1.6
   2 S + Dethiobiotin => BIOT + H2S  (cytosol)

237. Biotin:apo-[acetyl-CoA:carbondioxide ligase (ADP-forming)] ligase (rxn06726), EC 6.3.4.15
   ATP + H+ + BIOT + Apo-[acetyl-CoA carboxylase] => PPi + AMP + Holo-[acetyl-CoA carboxylase]  (cytosol)

238. D-Galactose:NAD+ 1-oxidoreductase (rxn00809), EC 1.1.1.21
   NADH + Dulcose => NAD + 3 H+ + Galactose  (cytosol)

239. D-Galactose:oxygen 6-oxidoreductase (rxn00815), EC 1.1.3.9
   O2 + Galactose => H2O2 + D-galacto-Hexodialdose  (cytosol)

240. aldose-1-epimerase (rxn08582), EC 5.1.3.3
   beta D-Galactose <=> Galactose  (cytosol)

241. D-Galactose:NADP+ 1-oxidoreductase (rxn00811), EC 1.1.1.21
   NADPH + Dulcose => NADP + 3 H+ + Galactose  (cytosol)

242. sn-Glycero-3-phospho-1-inositol glycerophosphohydrolase (rxn00889), EC 3.1.4.44, 3.1.4.46
   H2O + sn-glycero-3-Phospho-1-inositol => Glycerol-3-phosphate + L-Inositol  (cytosol)

243. Phenol sulfate sulfohydrolase (rxn00925), EC 3.1.6.1
   H2O + Arylsulfate => Sulfate + H+ + Phenol  (cytosol)

244. Sulfate adenyltransferase (rxn09240), EC 2.7.7.4
   H2O + ATP + GTP + Sulfate => Phosphate + PPi + GDP + APS  (cytosol)

245. S-(5-deoxy-D-ribos-5-yl)-L-homocysteine homocysteine-lyase (rxn00955), EC 4.4.1.21
   H2O + S-Ribosylhomocysteine => D-Ribose + Homocysteine  (cytosol)

246. citrate hydro-lyase (rxn00973), EC 4.2.1.3
   Citrate <=> Isocitrate  (cytosol)

247. alpha-D-Glucosiduronate glucuronohydrolase (rxn01078), EC 3.2.1.139
   H2O + alpha-D-Glucuronoside => Alcohol + Glucuronate  (cytosol)

248. Bilirubin beta-diglucuronide glucuronosohydrolase (rxn11641), EC 1.-.-.-, 3.2.1.31
   2 H2O + 6 H+ + Bilirubin-bisglucuronoside + Donor <=> 2 Glucuronate + D-Urobilinogen + Oxidized donor  (cytosol)

249. Lactose 6-phosphate galactohydrolase (rxn01228), EC 3.2.1.23
   H2O + Lactose-6-phosphate => Phosphate + H+ + LACT  (cytosol)

250. Lactose galactohydrolase (rxn00816), EC 3.2.1.108, 3.2.1.23
   H2O + LACT => D-Glucose + Galactose  (cytosol)

251. xylose isomerase (rxn00223), EC 5.3.1.5
   D-Glucose <=> D-Fructose  (cytosol)

252. ATP:D-fructose 6-phosphotransferase (rxn00547), EC 2.7.1.1, 2.7.1.4
   ATP + D-Fructose => ADP + D-fructose-6-phosphate  (cytosol)

253. Amylomaltase (maltohexaose) (rxn08129), EC 2.4.1.25
   Maltose + Maltohexaose <=> D-Glucose + Maltoheptaose  (cytosol)

254. Glucokinase (rxn09502), EC 2.7.1.2
   ATP + D-Glucose => ADP + beta-D-Glucose 6-phosphate  (cytosol)

255. beta-glucosidase (methyl-alpha-D-glucoside) (rxn09978), EC 3.2.1.21
   H2O + alpha-Methyl-D-glucoside <=> D-Glucose + Methanol  (cytosol)

256. beta-glucosidase (rxn09979), EC 3.2.1.21
   H2O + beta-Methylglucoside <=> D-Glucose + Methanol  (cytosol)

257. Hydorogen-peroxide:hydrogen-peroxide oxidoreductase (rxn00427), EC 1.11.1.6, 1.11.1.7
   H2O2 + Methanol => 2 H2O + Formaldehyde  (cytosol)

258. Protein-L-glutamate-O4-methyl-ester acylhydrolase (rxn06196), EC 3.1.1.61
   H2O + Protein glutamate methyl ester <=> H+ + Methanol + Protein glutamate  (cytosol)

259. S-Adenosyl-L-methionine:protein-L-glutamate O-methyltransferase (rxn06195), EC 2.1.1.80
   S-Adenosyl-L-methionine + Protein glutamate => S-Adenosyl-homocysteine + Protein glutamate methyl ester  (cytosol)

260. N-Acyl-O-acetylneuraminate O-acetylesterase (rxn01321), EC 3.1.1.53
   H2O + N-Acetyl-O-acetylneuraminate => Acetate + H+ + Neu5Ac  (cytosol)

261. N-Sulfo-D-glucosamine sulfohydrolase (rxn01441), EC 3.10.1.1
   H2O + N-Sulfo-D-glucosamine => Sulfate + GLUM  (cytosol)

262. 3-Hydroxy-2-methylpropanoate:NAD+ oxidoreductase (rxn01480), EC 1.1.1.31, 1.1.1.35
   NADH + H+ + 3-Oxo-2-methylpropanoate => NAD + 3-Hydroxyisobutyrate  (cytosol)

263. UDPglucose:sterol 3-O-beta-D-glucosyltransferase (rxn01525), EC 2.4.1.173
   UDP-glucose + Sterol <=> UDP + Sterol 3-beta-D-glucoside  (cytosol)

264. Pyrimidine-5'-nucleotide phosphoribo(deoxyribo)hydrolase (rxn01562), EC 3.2.2.10
   H2O + Pyrimidine 5'-nucleotide => 3 H+ + ribose-5-phosphate + Pyrimidine  (cytosol)

265. Pyrimidine-nucleoside:orthophosphate alpha-D-ribosyltransferase (rxn01650), EC 2.4.2.2
   Phosphate + N-D-Ribosylpyrimidine <=> Pyrimidine + Ribose 1-phosphate  (cytosol)

266. Purine nucleoside:orthophosphate ribosyltransferase (rxn01684), EC 2.4.2.1
   Phosphate + H+ + Nebularine <=> Purine + Ribose 1-phosphate  (cytosol)

267. Shikimate:NADP+ 5-oxidoreductase (rxn01741), EC 1.1.1.25
   NADPH + H+ + 5-Dehydroshikimate => NADP + Shikimate  (cytosol)

268. Lactaldehyde:NAD+ 1-oxidoreductase (rxn01835), EC 1.1.1.21
   NADH + H+ + 2-Oxopropanal => NAD + Lactaldehyde  (cytosol)

269. Propane-1,2-diol:NAD+ 1-oxidoreductase (rxn01879), EC 1.1.1.21
   NADPH + H+ + Lactaldehyde => NADP + 1,2-Propanediol  (cytosol)

270. Cyclopentanol:NAD+ oxidoreductase (rxn01855), EC 1.1.1.163
   NADH + H+ + Cyclopentanone => NAD + Cyclopentanol  (cytosol)

271. 5alpha-cholestan-3-one:NADP+ delta7-oxidoreductase (rxn01901), EC 1.3.1.22
   NADPH + H+ + Cholestenone => NADP + 5alpha-Cholestan-3-one  (cytosol)

272. Hydorogen-peroxide:hydrogen-peroxide oxidoreductase (rxn01932), EC 1.11.1.6
   3 O2 + 2 3-Hydroxyanthranilate => 3 H2O2 + Cinnavalininate  (cytosol)

273. 2-Acyl-sn-glycero-3-phosphocholine acylhydrolase (rxn01982), EC 3.1.1.5
   H2O + 3-Lysolecithin => Carboxylic acid + H+ + Glycerophosphocholine  (cytosol)

274. (R)-10-Hydroxystearate 10-hydro-lyase (rxn02023), EC 4.2.1.53
   H2O + Oleate => (R)-10-Hydroxystearate  (cytosol)

275. ATP:D-hexose 6-phosphotransferase (rxn02042), EC 2.7.1.1
   ATP + D-Hexose => ADP + D-Hexose 6-phosphate  (cytosol)

276. D-O-Phosphoserine phosphohydrolase (rxn02046), EC 3.1.3.3
   H2O + D-O-Phosphoserine => Phosphate + H+ + D-Serine  (cytosol)

277. ATP:D-hexose 6-phosphotransferase (rxn02057), EC 2.7.1.1
   ATP + Sorbitol => ADP + Sorbitol 6-phosphate  (cytosol)

278. dTDPglucose 4-epimerase (rxn02138), EC 5.1.3.2
   dTDPglucose <=> dTDP-galactose  (cytosol)

279. 2-Acetolactate methylmutase (rxn02187), EC 5.4.99.3, 1.1.1.86
   2-Oxo-3-hydroxyisovalerate => ALCTT  (cytosol)

280. 3'-Ribonucleotide phosphohydrolase (rxn02195), EC 3.1.3.6
   H2O + 3'-Ribonucleotide => Phosphate + H+ + Ribonucleoside  (cytosol)

281. 1-Palmitoylglycerol-3-phosphate:NADP+ oxidoreductase (rxn02410), EC 1.1.1.101
   NADPH + H+ + Palmitoylglycerone phosphate => NADP + 1-Palmitoylglycerol 3-phosphate  (cytosol)

282. Nucleoside-2',3'-cyclic-phosphate 3'-nucleotidohydrolase (rxn02454), EC 3.1.4.16
   H2O + 2',3'-Cyclic nucleotide => Nucleoside 3'-phosphate  (cytosol)

283. Galactosylglycerol galactohydrolase (rxn02581), EC 3.2.1.23
   H2O + Galactosylglycerol => Glycerol + Galactose  (cytosol)

284. Glycerol hydro-lyase (rxn00769), EC 4.2.1.30
   Glycerol => H2O + Lactaldehyde  (cytosol)

285. (S,S)-Butane-2,3-diol:NAD+ oxidoreductase (rxn02632), EC 1.1.1.76
   NAD + (S,S)-2,3-Butanediol <=> NADH + H+ + (S)-Acetoin  (cytosol)

286. Digalactosylceramide galactohydrolase (rxn02822), EC 3.2.1.22
   H2O + Digalactosylceramide => Galactose + Cerebroside  (cytosol)

287. L-Glutaminyl-peptide gamma-gluramyltransferase (cyclizing) (rxn02849), EC 2.3.2.5
   H+ + L-Glutaminyl-peptide => NH3 + 5-Oxoprolyl-peptide  (cytosol)

288. N-Acetylmuramoyl-Ala amidohydrolase (rxn02875), EC 3.5.1.28
   H2O + N-Acetylmuramoyl-Ala <=> L-Alanine + N-Acetyl-D-muramoate  (cytosol)

289. N-Acetylmuramoyl-Ala amidohydrolase (rxn14346), EC 3.5.1.28
   H2O + N-Acetylmuramoyl-Ala <=> L-Alanine + N-Acetylmuramate  (cytosol)

290. O-Succinylbenzoyl-CoA 1,4-dihydroxy-2-naphthoate-lyase (rxn02898), EC 4.1.3.36
   Succinylbenzoyl-CoA => CoA + 1-4-Dihydroxy-2-naphthoate  (cytosol)

291. Trihexosylceramide N-acetylhexosaminohydrolase (rxn02922), EC 3.2.1.52
   H2O + Globoside => N-Acetyl-D-chondrosamine + Trihexosylceramide  (cytosol)

292. 3-Phospho-D-erythronate hydro-lyase (rxn02936), EC 4.2.1.11
   3-Phospho-D-erythronate <=> H2O + Phosphoenol-4-deoxy-3-tetrulosonate  (cytosol)

293. (S)-4-Amino-5-oxopentanoate:NADP+ 5-oxidoreductase (rxn02990), EC 1.2.1.41
   NADP + Phosphate + L-Glutamate1-semialdehyde <=> NADPH + L-Glutamyl 1-phosphate  (cytosol)

294. Androstan-3alpha,17beta-diol:NAD+ oxidoreductase (rxn03008), EC 1.1.1.53
   NADH + H+ + Androstanolone => NAD + Androstan-3alpha,17beta-diol  (cytosol)

295. Glycoprotein-N-acetyl-D-glucosaminyl-phospho-D-mannose (rxn03036), EC 3.1.4.45
   H2O + Glycoprotein N-acetyl-D-glucosaminyl-phospho-D-mannose => N-Acetyl-D-glucosamine + Glycoprotein phospho-D-mannose  (cytosol)

296. ATP:N-acetyl-D-glucosamine 1-phosphotransferase (rxn13990), EC 2.7.1.162
   ATP + N-Acetyl-D-glucosamine <=> ADP + N-Acetyl-D-glucosamine1-phosphate  (cytosol)

297. N-acetyl-D-glucosamine 1-phosphatase (periplasm) (rxn08038), EC 3.1.3.10
   H2O + N-Acetyl-D-glucosamine1-phosphate => Phosphate + H+ + N-Acetyl-D-glucosamine  (cytosol)

298. 1-(1-Alkenyl)-sn-glycero-3-phosphocholine acylhydrolase (rxn03102), EC 3.1.1.5
   H2O + 1-Alkenylglycerophosphocholine => H+ + Glycerophosphocholine + Alkenate  (cytosol)

299. UDPgalactose:beta-D-galactosyl-1,4-N-acetyl-D-glucosamine (rxn03123), EC 2.4.1.87
   UDP-galactose + N-Acetyllactosamine <=> UDP + alpha-D-Galactosyl-1,3-beta-D-galactosyl-1,4-N-acetyl-D-glucosamine  (cytosol)

300. UDPgalactose:beta-D-galactosyl-beta-1,4-N-acetyl-D-glucosaminyl- (rxn03158), EC 2.4.1.87
   UDP-galactose + beta-D-Galactosyl-beta-1,4-N-acetyl-D-glucosaminylglycopeptide <=> UDP + alpha-D-Galactosyl-1,3-D-galactosylbeta-1,4-N-acetyglucosaminyl- glycopeptide  (cytosol)

301. ATP:L-methione S-adenosyltransferase (rxn03264), EC 2.5.1.6
   H2O + ATP + Selenomethionine <=> Phosphate + PPi + Se-Adenosylselenomethionine  (cytosol)

302. dTDP-6-deoxy-L-mannose:NADP+ 4-oxidoreductase (rxn03269), EC 1.1.1.133
   NADPH + H+ + GDP-4-oxo-L-rhamnose => NADP + GDP-L-rhamnose  (cytosol)

303. rxn03282, EC 1.1.1.1
   NAD + 5beta-Cholestane-3alpha,7alpha,26-triol <=> NADH + H+ + 3alpha,7alpha-Dihydroxy-5beta-cholestan-26-al  (cytosol)

304. ATP:adenylylsulfate 3'-phosphotransferase (rxn03372), EC 2.7.1.25
   ATP + Adenylylselenate <=> ADP + H+ + 3'-Phosphoadenylylselenate  (cytosol)

305. Se-Adenosylselenohomocysteine hydrolase (rxn03378), EC 3.3.1.1
   H2O + Se-Adenosylselenohomocysteine <=> Adenosine + Selenohomocysteine  (cytosol)

306. Bilirubin beta-diglucuronide glucuronosohydrolase (rxn03387), EC 3.2.1.31
   2 H2O + 4 H+ + Bilirubin-bisglucuronoside => 2 Glucuronate + D-Urobilinogen  (cytosol)

307. Undecaprenyl-diphospho-N-acetylmuramoyl-(N-acetylglucosamine)- (rxn03409), EC 6.3.1.2
   ATP + NH3 + Undecaprenyl-diphospho-N-acetylmuramoyl--N-acetylglucosamine-L-ala-D-glu-meso-2-6-diaminopimeloyl-D-ala-D-ala => ADP + Phosphate + H+ + Undecaprenyl-diphospho-N-acetylmuramoyl-(N-acetylglucosamine)-L-alanyl-D-glutaminyl-meso-2,6-diaminopimeloyl-D-alanyl-D-alanine  (cytosol)

308. Gal-beta1->3GalNAc-beta1->4Gal-beta1->4Glc-beta1->1'Cer (rxn03462), EC 3.2.1.23
   H2O + GA1 => Galactose + GA2  (cytosol)

309. beta-D-Galactosyl-1,4-beta-D-glucosylceramide (rxn02495), EC 3.2.1.52
   H2O + GA2 => N-Acetyl-D-chondrosamine + LacCer  (cytosol)

310. Acylneuraminyl hydrolase (rxn03465), EC 3.2.1.18
   H2O + GQ1 => Neu5Ac + GT1b  (cytosol)

311. rxn03467, EC 3.2.1.18
   H2O + GT1b => Neu5Ac + GD1b  (cytosol)

312. Mercaptoethanol:cyanide sulfurtransferase (rxn03524), EC 2.8.1.2
   HCN + Thioglycol <=> H+ + Ethanol + Thiocyanate  (cytosol)

313. rxn03548, EC 1.1.1.1
   trans-3-Chloro-2-propene-1-ol => 2 H+ + 3-Chloroallyl aldehyde  (cytosol)

314. rxn03549, EC 1.1.1.1
   cis-3-Chloro-2-propene-1-ol => 2 H+ + 3-Chloroallyl aldehyde  (cytosol)

315. trans-hexaprenyltranstransferase (rxn03891), EC 2.5.1.30
   Isopentenyldiphosphate + all-trans-Hexaprenyl diphosphate => PPi + all-trans-Heptaprenyl diphosphate  (cytosol)

316. rxn12008, EC 2.5.1.-
   Isopentenyldiphosphate + all-trans-Heptaprenyl diphosphate => PPi + Farnesylfarnesylgeraniol  (cytosol)

317. (E)-octaprenyl-diphosphate:isopentenyl-diphosphate (rxn05028), EC 2.5.1.11
   Isopentenyldiphosphate + Farnesylfarnesylgeraniol => PPi + Solanesyl diphosphate  (cytosol)

318. (E)-nonaprenyl-diphosphate:isopentenyl-diphosphatenonaprenyltranstransferase (rxn14012), EC 2.5.1.-
   Isopentenyldiphosphate + Solanesyl diphosphate => PPi + all trans Decaprenyl diphosphate  (cytosol)

319. di-trans,poly-cis-decaprenyl-diphosphate:isopentenyl-diphosphate (rxn05030), EC 2.5.1.31
   Isopentenyldiphosphate + all trans Decaprenyl diphosphate => PPi + Bactoprenyl diphosphate  (cytosol)

320. murein polymerizing transglycosylase 2 (three linked units) (rxn08958)
   Undecaprenyl-diphospho-N-acetylmuramoyl--N-acetylglucosamine-L-ala-D-glu-meso-2-6-diaminopimeloyl-D-ala-D-ala + two linked disacharide pentapeptide murein units (uncrosslinked, middle of chain) <=> Bactoprenyl diphosphate + three linked disacharide pentapeptide murein units (uncrosslinked, middle of chain)  (cytosol)

321. murein crosslinking transpeptidase 1A:(A2pm->D-ala) (periplasm) (rxn08889)
   three linked disacharide pentapeptide murein units (uncrosslinked, middle of chain) <=> 2 D-Alanine + three disacharide linked murein units (pentapeptide crosslinked tetrapeptide (A2pm->D-ala) tetrapeptide corsslinked tetrapeptide (A2pm->D-ala)) (middle of chain)  (cytosol)

322. murein D,D-carboxypeptidase (murein5px4p) (periplasm) (rxn08890), EC 3.4.16.4
   H2O + two disacharide linked murein units, pentapeptide crosslinked tetrapeptide (A2pm->D-ala) (middle of chain) <=> D-Alanine + two disacharide linked murein units, tetrapeptide corsslinked tetrapeptide (A2pm->D-ala) (middle of chain)  (cytosol)

323. murein D,D-carboxypeptidase (murein5px4px4p) (periplasm) (rxn08891), EC 3.4.16.4
   H2O + three disacharide linked murein units (pentapeptide crosslinked tetrapeptide (A2pm->D-ala) tetrapeptide corsslinked tetrapeptide (A2pm->D-ala)) (middle of chain) <=> D-Alanine + three disacharide linked murein units (tetrapeptide crosslinked tetrapeptide (A2pm->D-ala) & tetrapeptide corsslinked tetrapeptide (A2pm->D-ala)) (middle of chain)  (cytosol)

324. murein D,D-carboxypeptidase (murein5p5p) (periplasm) (rxn08892), EC 3.4.16.4
   H2O + two linked disacharide pentapeptide murein units (uncrosslinked, middle of chain) <=> D-Alanine + two linked disacharide pentapeptide and tetrapeptide murein units (uncrosslinked, middle of chain)  (cytosol)

325. murein D,D-carboxypeptidase (murein5p4p) (periplasm) (rxn08893), EC 3.4.16.4
   H2O + two linked disacharide pentapeptide and tetrapeptide murein units (uncrosslinked, middle of chain) <=> D-Alanine + two linked disacharide tetrapeptide murein units (uncrosslinked, middle of chain)  (cytosol)

326. murein D,D-carboxypeptidase (murein5p3p) (periplasm) (rxn08894), EC 3.4.16.4
   H2O + two linked disacharide pentapeptide and tripeptide murein units (uncrosslinked, middle of chain) <=> D-Alanine + two linked disacharide tetrapeptide and tripeptide murein units (uncrosslinked, middle of chain)  (cytosol)

327. murein L,D-carboxypeptidase (murein4p4p) (periplasm) (rxn08927), EC 3.4.17.13
   H2O + two linked disacharide tetrapeptide murein units (uncrosslinked, middle of chain) <=> D-Alanine + two linked disacharide tetrapeptide and tripeptide murein units (uncrosslinked, middle of chain)  (cytosol)

328. murein L,D-carboxypeptidase (murein4p3p) (periplasm) (rxn08929), EC 3.4.17.13
   H2O + two linked disacharide tetrapeptide and tripeptide murein units (uncrosslinked, middle of chain) <=> D-Alanine + two linked disacharide tripeptide murein units (uncrosslinked, middle of chain)  (cytosol)

329. D-alanine-poly(phosphoribitol) ligase (rxn10191), EC 6.1.1.13
   45 ATP + 45 D-Alanine + Prenol-45n teichoic acid => 45 PPi + 45 AMP + Prenol-45n teichoic acid-alanine substituted  (cytosol)

330. Teichoic acid (D-alanine substituted) export (rxn10196), EC 3.6.3.40
   Prenol-45n teichoic acid-alanine substituted + Peptidoglycan polymer (n-1 subunits) => Undecaprenylphosphate + glycerol teichoic acid (n=45), linked, D-ala substituted  (cytosol)

331. murein D,D-endopeptidase (murein5px4p) (periplasm) (rxn08897)
   H2O + two disacharide linked murein units, pentapeptide crosslinked tetrapeptide (A2pm->D-ala) (middle of chain) <=> two linked disacharide pentapeptide and tetrapeptide murein units (uncrosslinked, middle of chain)  (cytosol)

332. ATP:5-dehydro-2-deoxy-D-gluconate 6-phosphotransferase (rxn03932), EC 2.7.1.92
   ATP + DKH <=> ADP + DKHP  (cytosol)

333. nitric oxide, NAD(P)H2:oxygen oxidoreductase (rxn03990), EC 1.14.12.17
   NADH + 2 O2 + 2 NO => NAD + H+ + 2 Nitrate  (cytosol)

334. nitric oxide, NADPH2:oxygen oxidoreductase (rxn03991), EC 1.14.12.17
   NADPH + 2 O2 + 2 NO => NADP + H+ + 2 Nitrate  (cytosol)

335. S-adenosyl-L-methionine:(E)-prop-1-ene-1,2,3-tricarboxylate (rxn04016), EC 2.1.1.144
   S-Adenosyl-L-methionine + trans-Aconitate => S-Adenosyl-homocysteine + (E)-3-(Methoxycarbonyl)pent-2-enedioate  (cytosol)

336. L-serine:NADP+ 3-oxidoreductase (rxn04137), EC 1.1.1.276
   NADPH + H+ + 2-Aminomalonate semialdehyde => NADP + L-Serine  (cytosol)

337. Phosphatidylserine syntase (Ecoli) (rxn10111), EC 2.7.8.8
   L-Serine + CDP-diacylglycerol => CMP + phosphatidylserine (Ecoli)  (cytosol)

338. Phosphatidylserine decarboxylase (Ecoli) (rxn10110), EC 4.1.1.65
   H+ + phosphatidylserine (Ecoli) => CO2 + Phosphatidylethanolamine (Ecoli)  (cytosol)

339. ferreirin:NADP+ oxidoreductase (rxn04418), EC 1.3.1.45
   NADPH + H+ + Dehydroferreirin <=> NADP + Ferreirin  (cytosol)

340. rxn04866, EC 1.1.1.271
   NADPH + H+ + GDP-4-keto-6-L-deoxygalactose => NADP + GDP-L-fucose  (cytosol)

341. GDP-L-fucose:beta-D-galactosyl-N-acetyl-D-glucosaminyl-R (rxn03132), EC 2.4.1.65
   GDP-L-fucose + 1,3-beta-D-Galactosyl-N-acetyl-D-glucosaminyl-R <=> GDP + 1,3-beta-D-Galactosyl-(alpha-1,4-L-fucosyl)-N-acetyl-D-glucosaminyl- R  (cytosol)

342. GDP-L-fucose:1,4-beta-D-galactosyl-N-acetyl-D-glucosaminyl-R (rxn06400), EC 2.4.1.152
   GDP-L-fucose + 1,4-beta-Galactosyl-N-acetyl-D-glucosaminyl-R <=> GDP + 1,4-beta-D-Galactosyl-(alpha-1,3-L-fucosyl)-N-acetyl-D-glucosaminyl- R  (cytosol)

343. GDP-L-fucose:beta-D-galactosyl-R 2-fucosyltransferase (rxn06581), EC 2.4.1.69
   GDP-L-fucose + beta-D-Galactosyl-R <=> GDP + alpha-L-Fucosyl-1,2-beta-D-galactosyl-R  (cytosol)

344. L-iditol:NAD+ 2-oxidoreductase (rxn04943), EC 1.1.1.14
   NADH + H+ + L-Sorbose => NAD + L-Iditol  (cytosol)

345. xylitol:oxygen oxidoreductase (rxn04950), EC 1.1.3.41
   O2 + Xylitol => H2O2 + Xylose  (cytosol)

346. xylan 1,4-beta-xylosidase (rxn09995), EC 3.2.1.37
   H2O + 1,4-beta-D-Xylan <=> Xylose  (cytosol)

347. CoA:NADP+ oxidoreductase (rxn04960), EC 1.8.1.14
   NADPH + H+ + CoA-disulfide => NADP + 2 CoA  (cytosol)

348. 5'-ribonucleotide phosphohydrolase (rxn05050), EC 3.1.3.5
   H2O + 5'-Ribonucleotide => Phosphate + H+ + Ribonucleoside  (cytosol)

349. FACOAL140(ISO) (rxn05247), EC 6.2.1.3
   ATP + CoA + H+ + fa1 => PPi + AMP + fa1coa  (cytosol)

350. FACOAL150(anteiso) (rxn05248), EC 6.2.1.3
   ATP + CoA + H+ + fa4 => PPi + AMP + fa4coa  (cytosol)

351. FACOAL150(ISO) (rxn05249), EC 6.2.1.3
   ATP + CoA + H+ + fa3 => PPi + AMP + fa3coa  (cytosol)

352. FACOAL160(ISO) (rxn05250), EC 6.2.1.3
   ATP + CoA + H+ + fa6 => PPi + AMP + fa6coa  (cytosol)

353. FACOAL170(anteiso) (rxn05251), EC 6.2.1.3
   ATP + CoA + H+ + fa12 => PPi + AMP + fa12coa  (cytosol)

354. FACOAL170(ISO) (rxn05252), EC 6.2.1.3
   ATP + CoA + H+ + fa11 => PPi + AMP + fa11coa  (cytosol)

355. Dinucleotide nucleotidohydrolase (rxn05763), EC 3.6.1.9
   H2O + Dinucleotide => 2 Mononucleotide  (cytosol)

356. rxn05778, EC 1.4.1.1, 1.4.1.2, 1.4.1.3, 1.4.1.4, 1.4.1.5, 1.4.1.7, 1.4.1.8, 1.4.1.9, 1.4.1.10, 1.4.1.12, 1.4.1.15, 1.4.1.19, 1.4.1.20
   NADH + NH3 + 2-Oxo acid => H2O + NAD + alpha-Amino acid  (cytosol)

357. rxn05779, EC 1.4.1.1, 1.4.1.2, 1.4.1.3, 1.4.1.4, 1.4.1.5, 1.4.1.7, 1.4.1.8, 1.4.1.9, 1.4.1.10, 1.4.1.12, 1.4.1.15, 1.4.1.19, 1.4.1.20
   NADPH + NH3 + 2-Oxo acid => H2O + NADP + alpha-Amino acid  (cytosol)

358. 3-Acylpyruvate acylhydrolase (rxn05856), EC 3.7.1.5
   H2O + 3-Acylpyruvate => Pyruvate + Carboxylic acid + H+  (cytosol)

359. Secondary_alcohol:NAD+ oxidoreductase (rxn05872), EC 1.1.1.1
   NADH + H+ + Ketone => NAD + Secondary alcohol  (cytosol)

360. primary_alcohol:NADP+ oxidoreductase (rxn05873), EC 1.1.1.2, 1.1.1.71
   NADPH + H+ + RCHO => NADP + 1-Alcohol  (cytosol)

361. Orthophosphoric-monoester phosphohydrolase (alkaline optimum) (rxn05874), EC 3.1.3.1, 3.1.3.2
   H2O + Phosphate monoester => Phosphate + Alcohol + H+  (cytosol)

362. Dethiobiotin:sulfur sulfurtransferase (rxn05927), EC 2.8.1.6
   2 S-Adenosyl-L-methionine + S + Dethiobiotin => 2 L-Methionine + BIOT + 2 5'-Deoxyadenosine  (cytosol)

363. L-Histidinal:NAD+ oxidoreductase (rxn05934), EC 1.1.1.23
   2 NADH + H+ + L-Histidine => H2O + 2 NAD + L-Histidinal  (cytosol)

364. 2-Lysophosphatidylcholine acylhydrolase (rxn05962), EC 3.1.1.5
   2 H2O + Lecithin => 2 Carboxylic acid + 2 H+ + Glycerophosphocholine  (cytosol)

365. triacylglycerol acylhydrolase (rxn05990), EC 3.1.1.3, 3.1.1.34, 3.1.1.79
   H2O + Triglyceride => Carboxylic acid + H+ + 1,2-Diacyl-sn-glycerol  (cytosol)

366. 1,2-Diacyl-sn-glycerol acylhydrolase (rxn06218), EC 3.1.1.3
   H2O + 1,2-Diacyl-sn-glycerol => Carboxylic acid + H+ + 2-Glyceride  (cytosol)

367. acyl-[acyl-carrier-protein]:NAD+ oxidoreductase (rxn05994), EC 1.3.1.9
   NADH + H+ + trans-2,3-Dehydroacyl-[acyl-carrier protein] => NAD + Acyl-[acyl-carrier protein]  (cytosol)

368. Acyl-[acyl-carrier protein]:NADP+ oxidoreductase (A-specific) (rxn05995), EC 1.3.1.10, 1.3.1.39
   NADPH + H+ + trans-2,3-Dehydroacyl-[acyl-carrier protein] => NADP + Acyl-[acyl-carrier protein]  (cytosol)

369. NADH:ubiquinone oxidoreductase (rxn06108), EC 1.6.5.3
   NADH + H+ + Q => NAD + QH2  (cytosol)

370. Haloacetate halidohydrolase (rxn06154), EC 3.8.1.3
   H2O + Haloacetate <=> H+ + Glycolate + Halide  (cytosol)

371. (S)-2-haloacid halidohydrolase (rxn06500), EC 3.8.1.2, 3.8.1.10
   H2O + (S)-2-Haloacid <=> 2 H+ + Halide + (R)-2-Hydroxyacid  (cytosol)

372. ATP:protein-L-histidine N(pi)-phosphotransferase (rxn06197), EC 2.7.13.1
   ADP + H+ + Protein N-pros-phosphohistidine => ATP + Protein histidine  (cytosol)

373. N-Acyl-D-glucosamine 2-epimerase (rxn06208), EC 5.1.3.8
   N-Acyl-D-glucosamine <=> N-Acyl-D-mannosamine  (cytosol)

374. ATP:N-acyl-D-mannosamine 6-phosphotransferase (rxn06206), EC 2.7.1.60
   ATP + N-Acyl-D-mannosamine => ADP + N-Acyl-D-mannosamine 6-phosphate  (cytosol)

375. UDP-N-acetyl-D-glucosamine:phosphatidylinositol (rxn06209), EC 2.4.1.198
   UDP-N-acetylglucosamine + 1-Phosphatidyl-myo-inositol <=> UDP + N-Acetyl-D-glucosaminylphosphatidylinositol  (cytosol)

376. Hydorogen-peroxide:hydrogen-peroxide oxidoreductase (rxn06212), EC 1.11.1.6
   2 O2 + 2 3-Hydroxyanthranilate => 2 H2O2 + 2 H+ + Cinnavalininate  (cytosol)

377. UDPgalactose:beta-D-galactosyl-1,4-N-acetyl-D-glucosaminide (rxn06244), EC 2.4.1.87
   UDP-galactose + beta-D-Galactosyl-1,4-N-acetyl-D-glucosaminyl-R <=> UDP + alpha-D-Galactosyl-1,3-beta-D-galactosyl-1,4-N-acetyl-D- glucosaminyl-R  (cytosol)

378. rxn06285, EC 2.1.1.72
   S-Adenosyl-L-methionine + DNA adenine => S-Adenosyl-homocysteine + H+ + DNA 6-methylaminopurine  (cytosol)

379. S-Adenosyl-L-methionine:DNA-cytosine N-methyltransferase (rxn06293), EC 2.1.1.113
   S-Adenosyl-L-methionine + DNA cytosine => S-Adenosyl-homocysteine + H+ + DNA N4-methylcytosine  (cytosol)

380. tRNA-uridine uracilmutase (rxn06298), EC 5.4.99.12
   tRNA uridine => tRNA pseudouridine  (cytosol)

381. alpha-L-fucoside fucohydrolase (rxn06328), EC 3.2.1.51
   H2O + alpha-L-Fucoside => Alcohol + L-Fucose  (cytosol)

382. (3R)-3-Hydroxyacyl-CoA hydro-lyase (rxn06347), EC 4.2.1.17
   (R)-3-Hydroxyacyl-CoA <=> H2O + cis-2,3-Dehydroacyl-CoA  (cytosol)

383. S-Adenosyl-L-methionine:unsaturated-phospholipid methyltransferase (rxn06373), EC 2.1.1.79
   S-Adenosyl-L-methionine + Phospholipid olefinic fatty acid => S-Adenosyl-homocysteine + H+ + Phospholipid cyclopropane fatty acid  (cytosol)

384. rxn06394, EC 3.2.1.18
   H2O + GM3 => Neu5Ac + LacCer  (cytosol)

385. tRNA-guanine:queuine tRNA-ribosyltransferase (rxn06485), EC 2.4.2.29
   Base Q + tRNA guanine => H+ + Guanine + tRNA queuine  (cytosol)

386. Monoamide of a dicarboxylic acid amidohydrolase (rxn06489), EC 3.5.1.3
   H2O + Monoamide of a dicarboxylic acid => NH3 + Dicarboxylate  (cytosol)

387. NADH:protein-disulfide oxidoreductase (rxn06525), EC 1.8.1.8
   NAD + Protein dithiol => NADH + H+ + Protein disulfide  (cytosol)

388. NADPH:protein-disulfide oxidoreductase (rxn06526), EC 1.8.1.8
   NADP + Protein dithiol <=> NADPH + H+ + Protein disulfide  (cytosol)

389. UDPglucose:poly(glycerol-phosphate) alpha-D-glucosyltransferase (rxn06565), EC 2.4.1.52
   UDP-glucose + (Glycerophosphate)n <=> UDP + alpha-D-Glucosylpoly(glycerol phosphate)  (cytosol)

390. S-(2-Hydroxyacyl)glutathione hydrolase (rxn06584), EC 3.1.2.6
   H2O + S-(2-Hydroxyacyl)glutathione => GSH + 2-Hydroxy carboxylate  (cytosol)

391. arsenate reductase (rxn08171), EC 1.20.4.1
   2 GSH + 2 H+ + Arsenate <=> H2O + Oxidized glutathione + Arsenite  (cytosol)

392. glutathione:NAD+ oxidoreductase (rxn00070), EC 1.8.1.7
   NADH + H+ + Oxidized glutathione => NAD + 2 GSH  (cytosol)

393. Aminoacyl-tRNA aminoacylhydrolase (rxn06624), EC 3.1.1.29
   H2O + N-Substituted aminoacyl-tRNA => H+ + tRNA + N-Substituted amino acid  (cytosol)